# Microbial metabolism in diverse environments - Vibrio furnissii (part 1 of 2)
KEGG pathway vfu01120
Organism: Vibrio furnissii (Prokaryotes > Bacteria > other Gammaproteobacteria > Vibrio)
Projected from a reference pathway through KEGG orthologs, so not all of it need apply to this organism.
Class: Pathway map

Pentose phosphate pathway (Pentose phosphate cycle) (module M00004, complete in this genome):
(1) beta-D-Glucose 6-phosphate <=> D-Glucono-1,5-lactone 6-phosphate. beta-D-Glucose 6-phosphate + NADP+ <=> D-Glucono-1,5-lactone 6-phosphate + NADPH + H+ (R02736, EC 1.1.1.363, 1.1.1.49). Catalysed by glucose-6-phosphate 1-dehydrogenase: vfu_B00575. Alternatively: beta-D-Glucose 6-phosphate + NAD+ <=> D-Glucono-1,5-lactone 6-phosphate + NADH + H+ (R10907, EC 1.1.1.363). Catalysed by glucose-6-phosphate 1-dehydrogenase: vfu_B00575.
(2) D-Glucono-1,5-lactone 6-phosphate <=> 6-Phospho-D-gluconate. D-Glucono-1,5-lactone 6-phosphate + H2O <=> 6-Phospho-D-gluconate (R02035, EC 3.1.1.31). Catalysed by 6-phosphogluconolactonase: vfu_B00576.
(3) 6-Phospho-D-gluconate <=> D-Ribulose 5-phosphate. 6-Phospho-D-gluconate + NADP+ <=> D-Ribulose 5-phosphate + CO2 + NADPH + H+ (R01528, EC 1.1.1.44). Catalysed by 6-phosphogluconate dehydrogenase: vfu_A01733, vfu_B00577. Alternatively: 6-Phospho-D-gluconate + NAD+ <=> D-Ribulose 5-phosphate + CO2 + NADH + H+ (R10221, EC 1.1.1.343). Catalysed by 6-phosphogluconate dehydrogenase: vfu_A01733, vfu_B00577.
(4) D-Ribulose 5-phosphate <=> D-Xylulose 5-phosphate (R01529, EC 5.1.3.1). Catalysed by ribulose-phosphate 3-epimerase: vfu_A00638.
(5) From the product of step 3: D-Ribulose 5-phosphate <=> D-Ribose 5-phosphate. D-Ribose 5-phosphate <=> D-Ribulose 5-phosphate (R01056, EC 5.3.1.6). Catalysed by ribose 5-phosphate isomerase A: vfu_A00817.
(6) D-Ribose 5-phosphate + D-Xylulose 5-phosphate <=> Sedoheptulose 7-phosphate + D-Glyceraldehyde 3-phosphate. Sedoheptulose 7-phosphate + D-Glyceraldehyde 3-phosphate <=> D-Ribose 5-phosphate + D-Xylulose 5-phosphate (R01641, EC 2.2.1.1). Catalysed by transketolase: vfu_A03040, vfu_B00095.
(7) Sedoheptulose 7-phosphate + D-Glyceraldehyde 3-phosphate <=> D-Erythrose 4-phosphate + D-Fructose 6-phosphate (R08575, EC 2.2.1.2). Catalysed by transaldolase: vfu_B00096.
(8) D-Erythrose 4-phosphate + D-Xylulose 5-phosphate <=> D-Fructose 6-phosphate + D-Glyceraldehyde 3-phosphate. D-Fructose 6-phosphate + D-Glyceraldehyde 3-phosphate <=> D-Erythrose 4-phosphate + D-Xylulose 5-phosphate (R01067, EC 2.2.1.1). Catalysed by transketolase: vfu_A03040, vfu_B00095.
(9) D-Fructose 6-phosphate <=> alpha-D-Glucose 6-phosphate. alpha-D-Glucose 6-phosphate <=> D-Fructose 6-phosphate (R13199, EC 5.3.1.9). Catalysed by glucose-6-phosphate isomerase: vfu_A03142, vfu_A03143.
(10) alpha-D-Glucose 6-phosphate <=> beta-D-Glucose 6-phosphate (R02739, EC 5.1.3.15, 5.3.1.9). Catalysed by glucose-6-phosphate 1-epimerase: vfu_A02489; glucose-6-phosphate isomerase: vfu_A03142, vfu_A03143.

Trans-cinnamate degradation, trans-cinnamate => acetyl-CoA (module M00545, complete in this genome):
(1) trans-Cinnamate <=> cis-3-(3-Carboxyethenyl)-3,5-cyclohexadiene-1,2-diol. trans-Cinnamate + Oxygen + NADH + H+ <=> cis-3-(3-Carboxyethenyl)-3,5-cyclohexadiene-1,2-diol + NAD+ (R06783, EC 1.14.12.19). Catalysed by 3-phenylpropionate/trans-cinnamate dioxygenase ferredoxin reductase component: vfu_A01969; 3-phenylpropionate/trans-cinnamate dioxygenase subunit alpha: vfu_A01965; 3-phenylpropionate/trans-cinnamate dioxygenase subunit beta: vfu_A01966; 3-phenylpropionate/trans-cinnamate dioxygenase ferredoxin component: vfu_A01967.
(2) cis-3-(3-Carboxyethenyl)-3,5-cyclohexadiene-1,2-diol <=> trans-2,3-Dihydroxycinnamate. cis-3-(3-Carboxyethenyl)-3,5-cyclohexadiene-1,2-diol + NAD+ <=> trans-2,3-Dihydroxycinnamate + NADH + H+ (R06785, EC 1.3.1.87). Catalysed by 2,3-dihydroxy-2,3-dihydrophenylpropionate dehydrogenase: vfu_A01968.
(3) From the substrate of step 1: trans-Cinnamate => trans-3-Hydroxycinnamate. Reaction R06781. No gene is listed for this step.
(4) trans-3-Hydroxycinnamate <=> trans-2,3-Dihydroxycinnamate. trans-3-Hydroxycinnamate + Oxygen + NADH + H+ <=> trans-2,3-Dihydroxycinnamate + H2O + NAD+ (R06787, EC 1.14.13.127). Catalysed by 3-(3-hydroxy-phenyl)propionate hydroxylase: vfu_A01977.
(5) trans-2,3-Dihydroxycinnamate <=> 2-Hydroxy-6-ketononatrienedioate. trans-2,3-Dihydroxycinnamate + Oxygen <=> 2-Hydroxy-6-ketononatrienedioate (R06788, EC 1.13.11.16). Catalysed by 2,3-dihydroxyphenylpropionate 1,2-dioxygenase: vfu_A01976.
(6) 2-Hydroxy-6-ketononatrienedioate <=> 2-Hydroxy-2,4-pentadienoate. 2-Hydroxy-6-ketononatrienedioate + H2O <=> 2-Hydroxy-2,4-pentadienoate + Fumarate (R06789, EC 3.7.1.14). Catalysed by 2-hydroxy-6-oxonona-2,4-dienedioate hydrolase: vfu_A01975.
(7) 2-Hydroxy-2,4-pentadienoate <=> 4-Hydroxy-2-oxopentanoate. 2-Hydroxy-2,4-pentadienoate + H2O <=> 4-Hydroxy-2-oxopentanoate (R02601, EC 4.2.1.80). Catalysed by 2-keto-4-pentenoate hydratase: vfu_A01973.
(8) 4-Hydroxy-2-oxopentanoate <=> Acetaldehyde. Acetaldehyde + Pyruvate <=> 4-Hydroxy-2-oxopentanoate (R00750, EC 4.1.3.39). Catalysed by 4-hydroxy 2-oxovalerate aldolase: vfu_A01971.
(9) Acetaldehyde <=> Acetyl-CoA. Acetaldehyde + CoA + NAD+ <=> Acetyl-CoA + NADH + H+ (R00228, EC 1.2.1.10). Catalysed by acetaldehyde dehydrogenase (acetylating): vfu_A00330; acetaldehyde dehydrogenase / alcohol dehydrogenase: vfu_A01296; acetaldehyde dehydrogenase: vfu_A01972.

Methylcitrate cycle (module M00982, complete in this genome):
(1) Oxaloacetate + Propanoyl-CoA <=> 2-Methylcitrate. 2-Methylcitrate + CoA <=> Propanoyl-CoA + Oxaloacetate + H2O (R00931, EC 2.3.3.5). Catalysed by 2-methylcitrate synthase: vfu_A01815.
(2) 2-Methylcitrate <=> 2-Methyl-trans-aconitate. 2-Methylcitrate <=> 2-Methyl-trans-aconitate + H2O (R11263, EC 4.2.1.117). Catalysed by 2-methylcitrate dehydratase (2-methyl-trans-aconitate forming): vfu_A01816.
(3) 2-Methyl-trans-aconitate <=> (Z)-But-2-ene-1,2,3-tricarboxylate (R11264, EC 5.3.3.-). Catalysed by 2-methylaconitate isomerase: vfu_A01817.
(4) (Z)-But-2-ene-1,2,3-tricarboxylate <=> (2S,3R)-3-Hydroxybutane-1,2,3-tricarboxylate. (2S,3R)-3-Hydroxybutane-1,2,3-tricarboxylate <=> (Z)-But-2-ene-1,2,3-tricarboxylate + H2O (R04425, EC 4.2.1.99). Catalysed by aconitate hydratase 2 / 2-methylisocitrate dehydratase: vfu_A00899.
(5) (2S,3R)-3-Hydroxybutane-1,2,3-tricarboxylate <=> Succinate. (2S,3R)-3-Hydroxybutane-1,2,3-tricarboxylate <=> Pyruvate + Succinate (R00409, EC 4.1.3.30). Catalysed by isocitrate/methylisocitrate lyase: vfu_A02799; methylisocitrate lyase: vfu_A01814.
(6) Succinate <=> Fumarate. Quinone + Succinate <=> Hydroquinone + Fumarate (R02164, EC 1.3.5.1). Catalysed by succinate dehydrogenase flavoprotein subunit: vfu_A01232; succinate dehydrogenase iron-sulfur subunit: vfu_A01233; succinate dehydrogenase cytochrome b subunit: vfu_A01230; succinate dehydrogenase membrane anchor subunit: vfu_A01231; succinate dehydrogenase flavoprotein subunit: vfu_A00611; succinate dehydrogenase iron-sulfur subunit: vfu_A00610; succinate dehydrogenase subunit C: vfu_A00609; succinate dehydrogenase subunit D: vfu_A00608.
(7) Fumarate <=> (S)-Malate. (S)-Malate <=> Fumarate + H2O (R01082, EC 4.2.1.2). Catalysed by fumarate hydratase, class I: vfu_A01783; fumarate hydratase, class II: vfu_A01671.
(8) (S)-Malate <=> Oxaloacetate. (S)-Malate + NAD+ <=> Oxaloacetate + NADH + H+ (R00342, EC 1.1.1.37). Catalysed by malate dehydrogenase: vfu_A03084.

Ectoine biosynthesis, aspartate => ectoine (module M00033, complete in this genome):
(1) L-Aspartate <=> 4-Phospho-L-aspartate. ATP + L-Aspartate <=> ADP + 4-Phospho-L-aspartate (R00480, EC 2.7.2.4). Catalysed by aspartate kinase: vfu_A02976, vfu_A03126, vfu_B00640; bifunctional aspartokinase / homoserine dehydrogenase 1: vfu_A02897; bifunctional aspartokinase / homoserine dehydrogenase 2: vfu_A00581.
(2) 4-Phospho-L-aspartate <=> L-Aspartate 4-semialdehyde. L-Aspartate 4-semialdehyde + Orthophosphate + NADP+ <=> 4-Phospho-L-aspartate + NADPH + H+ (R02291, EC 1.2.1.11). Catalysed by aspartate-semialdehyde dehydrogenase: vfu_A01216, vfu_A01293.
(3) L-Aspartate 4-semialdehyde <=> L-2,4-Diaminobutanoate. L-Glutamate + L-Aspartate 4-semialdehyde <=> 2-Oxoglutarate + L-2,4-Diaminobutanoate (R06977, EC 2.6.1.76). Catalysed by diaminobutyrate-2-oxoglutarate transaminase: vfu_A01724, vfu_B00642.
(4) L-2,4-Diaminobutanoate <=> N(gamma)-Acetyldiaminobutyrate. L-2,4-Diaminobutanoate + Acetyl-CoA <=> N(gamma)-Acetyldiaminobutyrate + CoA (R06978, EC 2.3.1.178). Catalysed by L-2,4-diaminobutyric acid acetyltransferase: vfu_B00643.
(5) N(gamma)-Acetyldiaminobutyrate <=> Ectoine. N(gamma)-Acetyldiaminobutyrate <=> H2O + Ectoine (R06979, EC 4.2.1.108). Catalysed by L-ectoine synthase: vfu_B00641.

Galacturonate degradation, bacteria, galacturonate => pyruvate + glyceraldehyde-3P (module M00631, complete in this genome):
(1) D-Galacturonate <=> D-Tagaturonate (R01983, EC 5.3.1.12). Catalysed by glucuronate isomerase: vfu_B01474.
(2) D-Tagaturonate <=> D-Altronate. D-Altronate + NAD+ <=> D-Tagaturonate + NADH + H+ (R02555, EC 1.1.1.58). Catalysed by tagaturonate reductase: vfu_B01473.
(3) D-Altronate <=> 2-Dehydro-3-deoxy-D-gluconate. D-Altronate <=> 2-Dehydro-3-deoxy-D-gluconate + H2O (R01540, EC 4.2.1.7). Catalysed by altronate hydrolase: vfu_B01472.
(4) 2-Dehydro-3-deoxy-D-gluconate <=> 2-Dehydro-3-deoxy-6-phospho-D-gluconate. ATP + 2-Dehydro-3-deoxy-D-gluconate <=> ADP + 2-Dehydro-3-deoxy-6-phospho-D-gluconate (R01541, EC 2.7.1.45). Catalysed by 2-dehydro-3-deoxygluconokinase: vfu_A02210, vfu_B01231.
(5) 2-Dehydro-3-deoxy-6-phospho-D-gluconate <=> Pyruvate + D-Glyceraldehyde 3-phosphate. 2-Dehydro-3-deoxy-6-phospho-D-gluconate <=> D-Glyceraldehyde 3-phosphate + Pyruvate (R05605, EC 4.1.2.14). Catalysed by 2-dehydro-3-deoxyphosphogluconate aldolase / (4S)-4-hydroxy-2-oxoglutarate aldolase: vfu_A00536, vfu_A02209, vfu_B01230.

Assimilatory sulfate reduction, sulfate => H2S (module M00176, complete in this genome):
(1) Sulfate <=> Adenylyl sulfate. ATP + Sulfate <=> Diphosphate + Adenylyl sulfate (R00529, EC 2.7.7.4). Catalysed by sulfate adenylyltransferase subunit 1: vfu_A00703; sulfate adenylyltransferase subunit 2: vfu_A00701.
(2) Adenylyl sulfate <=> 3'-Phosphoadenylyl sulfate. ATP + Adenylyl sulfate <=> ADP + 3'-Phosphoadenylyl sulfate (R00509, EC 2.7.1.25). Catalysed by adenylylsulfate kinase: vfu_A00705.
(3) 3'-Phosphoadenylyl sulfate <=> Sulfite. Thioredoxin + 3'-Phosphoadenylyl sulfate <=> Thioredoxin disulfide + Sulfite + Adenosine 3',5'-bisphosphate (R02021, EC 1.8.4.8). Catalysed by phosphoadenosine phosphosulfate reductase: vfu_A03133.
(4) Sulfite <=> Hydrogen sulfide. Hydrogen sulfide + 3 NADP+ + 3 H2O <=> Sulfite + 3 NADPH + 3 H+ (R00858, EC 1.8.1.2). Catalysed by sulfite reductase (NADPH) flavoprotein alpha-component: vfu_A03135; sulfite reductase (NADPH) hemoprotein beta-component: vfu_A03134.

Dissimilatory nitrate reduction, nitrate => ammonia (module M00530, complete in this genome):
(1) Nitrate => Nitrite. Nitrite + Acceptor + H2O <=> Nitrate + Reduced acceptor (R00798, EC 1.7.99.-). Catalysed by assimilatory nitrate reductase catalytic subunit: vfu_A01556; nitrate reductase (cytochrome): vfu_B00312; nitrate reductase (cytochrome), electron transfer subunit: vfu_B00313. Alternatively: 2 Ferrocytochrome + Nitrate <=> 2 Ferricytochrome + Nitrite + H2O (R03071, EC 1.9.6.1). Catalysed by nitrate reductase (cytochrome): vfu_B00312.
(2) Nitrite <=> Ammonia. Ammonia + 3 NAD+ + 2 H2O <=> Nitrite + 3 NADH + 3 H+ (R00787, EC 1.7.1.15). Catalysed by nitrite reductase (NADH) large subunit: vfu_A01564, vfu_B00443; nitrite reductase (NADH) small subunit: vfu_A01565, vfu_B00442.

Phosphate acetyltransferase-acetate kinase pathway, acetyl-CoA => acetate (module M00579, complete in this genome):
(1) Acetyl-CoA <=> Acetyl phosphate. Acetyl-CoA + Orthophosphate <=> CoA + Acetyl phosphate (R00230, EC 2.3.1.8). Catalysed by phosphate acetyltransferase: vfu_A01541; putative phosphotransacetylase: vfu_A00324.
(2) Acetyl phosphate <=> Acetate. ATP + Acetate <=> ADP + Acetyl phosphate (R00315, EC 2.7.2.1). Catalysed by acetate kinase: vfu_A01542, vfu_B00489.

Reductive pentose phosphate cycle (Calvin cycle) (module M00165, partly present):
(1) CO2 + D-Ribulose 1,5-bisphosphate <=> 3-Phospho-D-glycerate. Reaction R00024. No gene is listed for this step.
(2) 3-Phospho-D-glycerate <=> 3-Phospho-D-glyceroyl phosphate. ATP + 3-Phospho-D-glycerate <=> ADP + 3-Phospho-D-glyceroyl phosphate (R01512, EC 2.7.2.3). Catalysed by phosphoglycerate kinase: vfu_A03036.
(3) 3-Phospho-D-glyceroyl phosphate <=> D-Glyceraldehyde 3-phosphate. D-Glyceraldehyde 3-phosphate + Orthophosphate + NAD+ <=> 3-Phospho-D-glyceroyl phosphate + NADH + H+ (R01061, EC 1.2.1.12). Catalysed by glyceraldehyde 3-phosphate dehydrogenase (phosphorylating): vfu_A02488, vfu_B01301.
(4) D-Glyceraldehyde 3-phosphate <=> Glycerone phosphate (R01015, EC 5.3.1.1). Catalysed by triosephosphate isomerase (TIM): vfu_A00596.
(5) D-Glyceraldehyde 3-phosphate + Glycerone phosphate <=> D-Fructose 1,6-bisphosphate. D-Fructose 1,6-bisphosphate <=> Glycerone phosphate + D-Glyceraldehyde 3-phosphate (R01068, EC 4.1.2.13). Catalysed by fructose-bisphosphate aldolase, class II: vfu_A03035.
(6) D-Fructose 1,6-bisphosphate <=> D-Fructose 6-phosphate. D-Fructose 1,6-bisphosphate + H2O <=> D-Fructose 6-phosphate + Orthophosphate (R00762, EC 3.1.3.11). Catalysed by fructose-1,6-bisphosphatase II: vfu_A00577; fructose-1,6-bisphosphatase I: vfu_A00720.
(7) D-Fructose 6-phosphate + D-Glyceraldehyde 3-phosphate <=> D-Erythrose 4-phosphate + D-Xylulose 5-phosphate. Reaction R01067 (vfu_A03040, vfu_B00095), as in step 8 of module M00004.
(8) D-Erythrose 4-phosphate + Glycerone phosphate <=> Sedoheptulose 1,7-bisphosphate. Sedoheptulose 1,7-bisphosphate <=> Glycerone phosphate + D-Erythrose 4-phosphate (R01829, EC 4.1.2.13). Catalysed by fructose-bisphosphate aldolase, class II: vfu_A03035.
(9) From the product of step 7: D-Erythrose 4-phosphate + D-Fructose 6-phosphate <=> Sedoheptulose 7-phosphate + D-Glyceraldehyde 3-phosphate. Reaction R08575 (vfu_B00096), as in step 7 of module M00004.
(10) From the product of step 8: Sedoheptulose 1,7-bisphosphate <=> Sedoheptulose 7-phosphate. Reaction R01845. No gene is listed for this step.
(11) Sedoheptulose 7-phosphate + D-Glyceraldehyde 3-phosphate <=> D-Ribose 5-phosphate + D-Xylulose 5-phosphate. Reaction R01641 (vfu_A03040, vfu_B00095), as in step 6 of module M00004.
(12) D-Ribose 5-phosphate <=> D-Ribulose 5-phosphate. Reaction R01056 (vfu_A00817), as in step 5 of module M00004.
(13) From the product of step 11: D-Xylulose 5-phosphate <=> D-Ribulose 5-phosphate. Reaction R01529 (vfu_A00638), as in step 4 of module M00004.
(14) D-Ribulose 5-phosphate <=> D-Ribulose 1,5-bisphosphate. ATP + D-Ribulose 5-phosphate <=> ADP + D-Ribulose 1,5-bisphosphate (R01523, EC 2.7.1.19). Catalysed by phosphoribulokinase: vfu_A00649.

Reductive citrate cycle (Arnon-Buchanan cycle) (module M00173, partly present):
(1) Acetyl-CoA <=> Pyruvate. Reaction R01196 or R10866. No gene is listed for this step.
(2) Pyruvate <=> Phosphoenolpyruvate. ATP + Pyruvate + H2O <=> AMP + Phosphoenolpyruvate + Orthophosphate (R00199, EC 2.7.9.2). Catalysed by pyruvate, water dikinase: vfu_B00818.
(3) Phosphoenolpyruvate <=> Oxaloacetate. Orthophosphate + Oxaloacetate <=> H2O + Phosphoenolpyruvate + CO2 (R00345, EC 4.1.1.31). Catalysed by phosphoenolpyruvate carboxylase: vfu_A00618.
(4) Oxaloacetate <=> (S)-Malate. Reaction R00342 (vfu_A03084), as in step 8 of module M00982.
(5) (S)-Malate <=> Fumarate. Reaction R01082 (vfu_A01783, vfu_A01671), as in step 7 of module M00982.
(6) Fumarate <=> Succinate. Reaction R02164 (vfu_A01232, vfu_A01233, vfu_A01230, vfu_A01231, vfu_A00611, vfu_A00610, vfu_A00609, vfu_A00608), as in step 6 of module M00982.
(7) Succinate <=> Succinyl-CoA. ATP + Succinate + CoA <=> ADP + Orthophosphate + Succinyl-CoA (R00405, EC 6.2.1.5). Catalysed by succinyl-CoA synthetase alpha subunit: vfu_A01237; succinyl-CoA synthetase beta subunit: vfu_A01236.
(8) Succinyl-CoA <=> 2-Oxoglutarate. Reaction R01197. No gene is listed for this step.
(9) 2-Oxoglutarate <=> Isocitrate. Isocitrate + NADP+ <=> 2-Oxoglutarate + CO2 + NADPH + H+ (R00267, EC 1.1.1.42). Catalysed by isocitrate dehydrogenase: vfu_A01600.
(10) Isocitrate <=> cis-Aconitate. Isocitrate <=> cis-Aconitate + H2O (R01900, EC 4.2.1.3). Catalysed by aconitate hydratase 2 / 2-methylisocitrate dehydratase: vfu_A00899.
(11) cis-Aconitate <=> Citrate. Citrate <=> cis-Aconitate + H2O (R01325, EC 4.2.1.3). Catalysed by aconitate hydratase 2 / 2-methylisocitrate dehydratase: vfu_A00899.
(12) Citrate <=> (3S)-Citryl-CoA. Reaction R01322. No gene is listed for this step.
(13) (3S)-Citryl-CoA <=> Oxaloacetate + Acetyl-CoA. Reaction R00354. No gene is listed for this step.

Formaldehyde assimilation, serine pathway (module M00346, partly present):
(1) Glycine <=> L-Serine. 5,10-Methylenetetrahydrofolate + Glycine + H2O <=> Tetrahydrofolate + L-Serine (R00945, EC 2.1.2.1). Catalysed by glycine hydroxymethyltransferase: vfu_A02660, vfu_B01364.
(2) L-Serine <=> Hydroxypyruvate. L-Serine + Glyoxylate <=> Hydroxypyruvate + Glycine (R00588, EC 2.6.1.45). Catalysed by alanine-glyoxylate transaminase / serine-glyoxylate transaminase / serine-pyruvate transaminase: vfu_A03125.
(3) Hydroxypyruvate <=> D-Glycerate. D-Glycerate + NAD+ <=> Hydroxypyruvate + NADH + H+ (R01388, EC 1.1.1.29, 1.1.1.81). Catalysed by glycerate dehydrogenase: vfu_A00756; glyoxylate/hydroxypyruvate/2-ketogluconate reductase: vfu_B00592.
(4) D-Glycerate <=> 2-Phospho-D-glycerate. D-Glycerate + ATP <=> 2-Phospho-D-glycerate + ADP (R08572, EC 2.7.1.165). Catalysed by glycerate 2-kinase: vfu_B00588, vfu_B01214.
(5) 2-Phospho-D-glycerate <=> Phosphoenolpyruvate. 2-Phospho-D-glycerate <=> Phosphoenolpyruvate + H2O (R00658, EC 4.2.1.11). Catalysed by enolase 1/2/3: vfu_A00846.
(6) Phosphoenolpyruvate <=> Oxaloacetate. Reaction R00345 (vfu_A00618), as in step 3 of module M00173.
(7) Oxaloacetate <=> (S)-Malate. Reaction R00342 (vfu_A03084), as in step 8 of module M00982.
(8) (S)-Malate <=> L-Malyl-CoA. Reaction R01256. No gene is listed for this step.
(9) L-Malyl-CoA <=> Glyoxylate. Reaction R00473. No gene is listed for this step.
(10) Glyoxylate <=> Glycine. Reaction R00588 (vfu_A03125), as in step 2 of module M00346.

Lysine degradation, bacteria, L-lysine => glutarate => succinate/acetyl-CoA (module M00957, partly present):
(1) L-Lysine <=> 5-Aminopentanamide. Reaction R00449. No gene is listed for this step.
(2) 5-Aminopentanamide <=> 5-Aminopentanoate. Reaction R02273. No gene is listed for this step.
(3) 5-Aminopentanoate <=> 5-Oxopentanoate. 5-Aminopentanoate + 2-Oxoglutarate <=> 5-Oxopentanoate + L-Glutamate (R02274, EC 2.6.1.48). Catalysed by 4-aminobutyrate aminotransferase / (S)-3-amino-2-methylpropionate transaminase / 5-aminovalerate transaminase: vfu_A01047, vfu_A02168, vfu_B00033.
(4) 5-Oxopentanoate <=> Glutarate. 5-Oxopentanoate + NAD+ + H2O <=> Glutarate + NADH + H+ (R02401, EC 1.2.1.20). Catalysed by succinate-semialdehyde dehydrogenase / glutarate-semialdehyde dehydrogenase: vfu_A01048, vfu_A02169, vfu_A02317, vfu_B00029.
(5) Glutarate + 2-Oxoglutarate <=> (S)-2-Hydroxyglutarate + Succinate. Glutarate + 2-Oxoglutarate + Oxygen <=> (S)-2-Hydroxyglutarate + Succinate + CO2 (R12216, EC 1.14.11.64). Catalysed by glutarate dioxygenase: vfu_B01320.
(6) (S)-2-Hydroxyglutarate <=> 2-Oxoglutarate. (S)-2-Hydroxyglutarate + Quinone <=> 2-Oxoglutarate + Hydroquinone (R12217, EC 1.1.5.13). Catalysed by (S)-2-hydroxyglutarate dehydrogenase: vfu_B00725, vfu_B01319.
(7) From the product of step 4: Glutarate <=> Glutaryl-CoA. Reaction R13035. No gene is listed for this step.
(8) Glutaryl-CoA <=> Crotonoyl-CoA. Reaction R02488. No gene is listed for this step.
(9) Crotonoyl-CoA <=> (S)-3-Hydroxybutanoyl-CoA. (S)-3-Hydroxybutanoyl-CoA <=> Crotonoyl-CoA + H2O (R03026, EC 4.2.1.17). Catalysed by 3-hydroxyacyl-CoA dehydrogenase / enoyl-CoA hydratase / 3-hydroxybutyryl-CoA epimerase: vfu_A02552; 3-hydroxyacyl-CoA dehydrogenase / enoyl-CoA hydratase / 3-hydroxybutyryl-CoA epimerase / enoyl-CoA isomerase: vfu_A00358.
(10) (S)-3-Hydroxybutanoyl-CoA <=> Acetoacetyl-CoA. (S)-3-Hydroxybutanoyl-CoA + NAD+ <=> Acetoacetyl-CoA + NADH + H+ (R01975, EC 1.1.1.35). Catalysed by 3-hydroxyacyl-CoA dehydrogenase / enoyl-CoA hydratase / 3-hydroxybutyryl-CoA epimerase: vfu_A02552; 3-hydroxyacyl-CoA dehydrogenase / enoyl-CoA hydratase / 3-hydroxybutyryl-CoA epimerase / enoyl-CoA isomerase: vfu_A00358.
(11) Acetoacetyl-CoA <=> Acetyl-CoA. 2 Acetyl-CoA <=> CoA + Acetoacetyl-CoA (R00238, EC 2.3.1.16, 2.3.1.9). Catalysed by acetyl-CoA C-acetyltransferase: vfu_B00320, vfu_B01428; acetyl-CoA acyltransferase: vfu_A00357, vfu_A02553.

Further reactions:
Acetyl-CoA <=> Malonyl-CoA. ATP + Acetyl-CoA + HCO3- <=> ADP + Orthophosphate + Malonyl-CoA (R00742, EC 6.4.1.2). Catalysed by acetyl-CoA carboxylase, biotin carboxylase subunit: vfu_A00069; acetyl-CoA carboxylase carboxyl transferase subunit alpha: vfu_A01085; acetyl-CoA carboxylase carboxyl transferase subunit beta: vfu_A02601, vfu_B00914; acetyl-CoA carboxylase biotin carboxyl carrier protein: vfu_A00068.
3-Hydroxypropionyl-CoA <=> Propenoyl-CoA. 3-Hydroxypropionyl-CoA <=> Propenoyl-CoA + H2O (R03045, EC 4.2.1.17). Catalysed by 3-hydroxyacyl-CoA dehydrogenase / enoyl-CoA hydratase / 3-hydroxybutyryl-CoA epimerase: vfu_A02552; 3-hydroxyacyl-CoA dehydrogenase / enoyl-CoA hydratase / 3-hydroxybutyryl-CoA epimerase / enoyl-CoA isomerase: vfu_A00358.
Propenoyl-CoA <=> Propanoyl-CoA. Propanoyl-CoA + NADP+ <=> Propenoyl-CoA + NADPH + H+ (R00919, EC 1.3.1.-). Catalysed by acrylyl-CoA reductase (NADPH): vfu_A00293.
Acetoacetyl-CoA <=> (R)-3-Hydroxybutanoyl-CoA. (R)-3-Hydroxybutanoyl-CoA + NADP+ <=> Acetoacetyl-CoA + NADPH + H+ (R01977, EC 1.1.1.36). Catalysed by acetoacetyl-CoA reductase: vfu_B00321.
Oxaloacetate + Acetyl-CoA <=> Citrate. Citrate + CoA <=> Acetyl-CoA + H2O + Oxaloacetate (R00351, EC 2.3.3.1, 2.3.3.5). Catalysed by citrate synthase: vfu_A01229; 2-methylcitrate synthase: vfu_A01815.
Isocitrate <=> Oxalosuccinate. Isocitrate + NADP+ <=> Oxalosuccinate + NADPH + H+ (R01899, EC 1.1.1.42). Catalysed by isocitrate dehydrogenase: vfu_A01600.
Oxalosuccinate <=> 2-Oxoglutarate. Oxalosuccinate <=> 2-Oxoglutarate + CO2 (R00268, EC 1.1.1.42). Catalysed by isocitrate dehydrogenase: vfu_A01600.
2-Oxoglutarate <=> L-Glutamate. L-Glutamate + NADP+ + H2O <=> 2-Oxoglutarate + Ammonia + NADPH + H+ (R00248, EC 1.4.1.13). Catalysed by glutamate synthase (NADPH) large chain: vfu_A02906, vfu_A02908; glutamate synthase (NADPH) small chain: vfu_A02907, vfu_A02909.
L-Lysine <=> D-Lysine (R00460, EC 5.1.1.10). Catalysed by amino-acid racemase: vfu_B00460.
(R)-2-Hydroxyglutarate <=> 2-Oxoglutarate (R13036, EC 1.1.-.-). Catalysed by (R)-2-hydroxyglutarate dehydrogenase: vfu_A02159.
5-Carboxy-2-pentenoyl-CoA <=> (3S)-3-Hydroxyadipyl-CoA. 5-Carboxy-2-pentenoyl-CoA + H2O <=> (3S)-3-Hydroxyadipyl-CoA (R06942, EC 4.2.1.17). Catalysed by 3-hydroxyacyl-CoA dehydrogenase / enoyl-CoA hydratase / 3-hydroxybutyryl-CoA epimerase: vfu_A02552; 3-hydroxyacyl-CoA dehydrogenase / enoyl-CoA hydratase / 3-hydroxybutyryl-CoA epimerase / enoyl-CoA isomerase: vfu_A00358.
(3S)-3-Hydroxyadipyl-CoA <=> 3-Oxoadipyl-CoA. (3S)-3-Hydroxyadipyl-CoA + NAD+ <=> 3-Oxoadipyl-CoA + NADH + H+ (R06941, EC 1.1.1.35). Catalysed by 3-hydroxyacyl-CoA dehydrogenase / enoyl-CoA hydratase / 3-hydroxybutyryl-CoA epimerase: vfu_A02552; 3-hydroxyacyl-CoA dehydrogenase / enoyl-CoA hydratase / 3-hydroxybutyryl-CoA epimerase / enoyl-CoA isomerase: vfu_A00358.
3-Oxoadipyl-CoA <=> Succinyl-CoA. Succinyl-CoA + Acetyl-CoA <=> CoA + 3-Oxoadipyl-CoA (R00829, EC 2.3.1.16). Catalysed by acetyl-CoA acyltransferase: vfu_A00357, vfu_A02553.
Acetate <=> Acetyl-CoA. ATP + Acetate + CoA <=> AMP + Diphosphate + Acetyl-CoA (R00235, EC 6.2.1.1). Catalysed by acetyl-CoA synthetase: vfu_A00066.
CO2 <=> Formate. Formate + NADP+ <=> CO2 + NADPH + H+ (R00134, EC 1.17.1.10). Catalysed by formate dehydrogenase (NADP+) beta subunit: vfu_A02711.
CO2 <=> Formate. CO2 + Hydrogen <=> Formate (R12754, EC 1.17.98.5). Catalysed by formate dehydrogenase (hydrogenase) / hydrogen-dependent carbon dioxide reductase: vfu_A02052, vfu_A02053.
Formate + Tetrahydrofolate <=> 10-Formyltetrahydrofolate. Tetrahydrofolate + Formate + ATP <=> ADP + Orthophosphate + 10-Formyltetrahydrofolate (R00943, EC 6.3.4.3). Catalysed by formate--tetrahydrofolate ligase: vfu_B00107.
10-Formyltetrahydrofolate <=> 5,10-Methenyltetrahydrofolate. 5,10-Methenyltetrahydrofolate + H2O <=> 10-Formyltetrahydrofolate + H+ (R01655, EC 3.5.4.9). Catalysed by methylenetetrahydrofolate dehydrogenase (NADP+) / methenyltetrahydrofolate cyclohydrolase: vfu_A02462.
5,10-Methenyltetrahydrofolate <=> 5,10-Methylenetetrahydrofolate. 5,10-Methylenetetrahydrofolate + NADP+ <=> 5,10-Methenyltetrahydrofolate + NADPH (R01220, EC 1.5.1.5). Catalysed by methylenetetrahydrofolate dehydrogenase (NADP+) / methenyltetrahydrofolate cyclohydrolase: vfu_A02462.
5,10-Methylenetetrahydrofolate <=> 5-Methyltetrahydrofolate. 5-Methyltetrahydrofolate + NAD+ <=> 5,10-Methylenetetrahydrofolate + NADH + H+ (R07168, EC 1.5.1.54). Catalysed by methylenetetrahydrofolate reductase (NADH): vfu_A00580.
(2R)-3-Sulfolactate <=> 3-Sulfopyruvate. (2R)-3-Sulfolactate + NAD+ <=> 3-Sulfopyruvate + NADH + H+ (R07136, EC 1.1.1.37). Catalysed by malate dehydrogenase: vfu_A03084.
5-Carboxymethyl-2-hydroxymuconate <=> 5-Carboxy-2-oxohept-3-enedioate (R04379, EC 5.3.3.10). Catalysed by 5-carboxymethyl-2-hydroxymuconate isomerase: vfu_A00597.
L-Ribulose 5-phosphate <=> D-Xylulose 5-phosphate (R05850, EC 5.1.3.4). Catalysed by L-ribulose-5-phosphate 4-epimerase: vfu_A00403.
3-Oxopropanoate <=> Acetyl-CoA. 3-Oxopropanoate + CoA + NAD+ <=> Acetyl-CoA + CO2 + NADH + H+ (R00705, EC 1.2.1.18, 1.2.1.27). Catalysed by malonate-semialdehyde dehydrogenase (acetylating) / methylmalonate-semialdehyde dehydrogenase: vfu_B01429.
3-Oxopropanoate <=> Acetyl-CoA. 3-Oxopropanoate + CoA + NADP+ <=> Acetyl-CoA + CO2 + NADPH + H+ (R00706, EC 1.2.1.18). Catalysed by malonate-semialdehyde dehydrogenase (acetylating) / methylmalonate-semialdehyde dehydrogenase: vfu_B01429.
D-Fructose 6-phosphate <=> D-Fructose 1,6-bisphosphate. ATP + D-Fructose 6-phosphate <=> ADP + D-Fructose 1,6-bisphosphate (R00756, EC 2.7.1.11). Catalysed by 6-phosphofructokinase 1: vfu_A00576.
6-Phospho-D-gluconate <=> 2-Dehydro-3-deoxy-6-phospho-D-gluconate. 6-Phospho-D-gluconate <=> 2-Dehydro-3-deoxy-6-phospho-D-gluconate + H2O (R02036, EC 4.2.1.12). Catalysed by phosphogluconate dehydratase: vfu_A00533.
Oxaloacetate <=> Phosphoenolpyruvate. ATP + Oxaloacetate <=> ADP + Phosphoenolpyruvate + CO2 (R00341, EC 4.1.1.49). Catalysed by phosphoenolpyruvate carboxykinase (ATP): vfu_A00506.
(S)-Malate <=> Pyruvate + CO2. (S)-Malate + NADP+ <=> Pyruvate + CO2 + NADPH + H+ (R00216, EC 1.1.1.40). Catalysed by malate dehydrogenase (oxaloacetate-decarboxylating)(NADP+): vfu_A00584.
3-(Methylthio)propanoate <=> 3-(Methylthio)propanoyl-CoA. ATP + 3-(Methylthio)propanoate + CoA <=> AMP + Diphosphate + 3-(Methylthio)propanoyl-CoA (R10820, EC 6.2.1.44). Catalysed by 3-(methylthio)propionyl---CoA ligase: vfu_B00027.
Acetaldehyde <=> Acetate. Acetaldehyde + NADP+ + H2O <=> Acetate + NADPH + H+ (R00711, EC 1.2.1.-). Catalysed by aldehyde dehydrogenase: vfu_B00564.
Glycolate <=> Glyoxylate. Glycolate + NADP+ <=> Glyoxylate + NADPH + H+ (R00465, EC 1.1.1.79). Catalysed by glyoxylate/hydroxypyruvate/2-ketogluconate reductase: vfu_B00592.
Glycolate <=> Glyoxylate. Glycolate + NAD+ <=> Glyoxylate + NADH + H+ (R00717, EC 1.1.1.29). Catalysed by glycerate dehydrogenase: vfu_A00756.
Succinate + 2-Hydroxy-2,4-pentadienoate <=> 2-Hydroxy-6-oxonona-2,4-diene-1,9-dioate. 2-Hydroxy-2,4-pentadienoate + Succinate <=> 2-Hydroxy-6-oxonona-2,4-diene-1,9-dioate + H2O (R02603, EC 3.7.1.14). Catalysed by 2-hydroxy-6-oxonona-2,4-dienedioate hydrolase: vfu_A01975.
Fumarate + Acetoacetate <=> 4-Fumarylacetoacetate. Acetoacetate + Fumarate <=> 4-Fumarylacetoacetate + H2O (R01364, EC 3.7.1.2). Catalysed by fumarylacetoacetate (FAA) hydrolase: vfu_A01829.
(S)-Malate <=> Glyoxylate. (S)-Malate + CoA <=> Acetyl-CoA + H2O + Glyoxylate (R00472, EC 2.3.3.9). Catalysed by malate synthase: vfu_A02800.
Pyruvate <=> Phosphoenolpyruvate. ATP + Pyruvate <=> ADP + Phosphoenolpyruvate (R00200, EC 2.7.1.40). Catalysed by pyruvate kinase: vfu_A01324, vfu_A03026.
Phosphonoacetaldehyde <=> Acetaldehyde. Phosphonoacetaldehyde + H2O <=> Acetaldehyde + Orthophosphate (R00747, EC 3.11.1.1). Catalysed by phosphonoacetaldehyde hydrolase: vfu_B00114.
Pyruvate <=> Acetyl-CoA. Pyruvate + CoA + NAD+ <=> Acetyl-CoA + CO2 + NADH + H+ (R00209, EC 1.2.1.104). Catalysed by pyruvate dehydrogenase E1 component: vfu_A00880; dihydrolipoyl dehydrogenase: vfu_A00882, vfu_B00911; pyruvate dehydrogenase E2 component (dihydrolipoyllysine-residue acetyltransferase): vfu_A00881.
Pyruvate <=> Acetyl-CoA. Acetyl-CoA + Formate <=> CoA + Pyruvate (R00212, EC 2.3.1.54). Catalysed by formate C-acetyltransferase: vfu_A02372, vfu_A02584.
Succinate semialdehyde <=> Succinate. Succinate semialdehyde + NAD+ + H2O <=> Succinate + NADH + H+ (R00713, EC 1.2.1.16). Catalysed by succinate-semialdehyde dehydrogenase / glutarate-semialdehyde dehydrogenase: vfu_A01048, vfu_A02169, vfu_A02317, vfu_B00029.
Succinate semialdehyde <=> Succinate. Succinate semialdehyde + NADP+ + H2O <=> Succinate + NADPH + H+ (R00714, EC 1.2.1.16, 1.2.1.79). Catalysed by succinate-semialdehyde dehydrogenase / glutarate-semialdehyde dehydrogenase: vfu_A01048, vfu_A02169, vfu_A02317, vfu_B00029.
